One subsystem of 698954.3 (emmamglass/bacterialvaginosis_interactions), a genome-scale metabolic model of Gardnerella vaginalis 6420B: 3 reactions and 4 genes.
The model file names no subsystems; reactions are grouped by the subsystem or pathway that their identifiers have in BiGG, VMH, KEGG or MetaCyc, so a group may be only a fragment of its pathway.
Identifiers like gva:HMPREF0424_0636 are KEGG genes, often of other species, which seem to stand in for this genome's matching genes.

1. Complex_II, EC 1.3.5.1
   Succinate + Q ⇌ Fumarate + QH2  (cytosol)
   Genes: gva:HMPREF0424_0636 or gva:HMPREF0424_0867

2. Fumarate Hydratase, EC 4.2.1.2
   L-Malate ⇌ H2O + Fumarate  (cytosol)
   Genes: ccv:CCV52592_0433

3. Malate Dehydrogenase (Nad), EC 1.1.1.299, 1.1.1.37
   L-Malate + NAD ⇌ NADH + Oxaloacetate + H+  (cytosol)
   Genes: gva:HMPREF0424_0584

Genes: gva:HMPREF0424_0636, gva:HMPREF0424_0867, gva:HMPREF0424_0584, ccv:CCV52592_0433

Subsystem: Citrate cycle (TCA cycle)